MetaCyc:NAD de novo biosynthesis I in an organism or community that the file does not name
Subsystem of Model Exported from COBRA Toolbox (emilpaulitz/PCM), a genome-scale metabolic model of an organism or community that the file does not name. It holds 6 reactions and 2 genes.

1. L-aspartate:oxygen oxidoreductase (R00481), EC 1.4.3.16
   O2, oxygen + Aspartate + 1.56284 prot_G01271 -> Hydrogen peroxide + iminoaspartate  (chloroplast)
   Genes: ATCol_0_5G22020

2. Quinolinate synthase (QS_h), EC 2.5.1.72
   glycerone phosphate + iminoaspartate + 22.8986 prot_G01401 -> 2 H2O, water + Orthophosphate + H+, proton + quinolinate  (chloroplast)
   Genes: ATCol_0_5G48020

3. deamido-NAD+:L-glutamine amido-ligase (AMP-forming) (R00257), EC 6.3.5.1
   H2O, water + Adenosine 5-triphosphate + Glutamine + Deamino-NAD+ + 0.448643 prot_standard -> Adenosine 5-monophosphate + Diphosphate, Pyrophosphate + Glutamate + H+, proton + NAD+  (chloroplast)
   Note: Evidence and GPR from Uniprot or BRENDA

4. quinolinic acid phosphoribosyltransferase (QAPRTase_h), EC 2.4.2.19
   2 H+, proton + quinolinate + 5-Phosphoribosyl 1-pyrophosphate + 0.448643 prot_standard -> Diphosphate, Pyrophosphate + CO2, carbon dioxide + Nicotinic acid ribonucleotide  (chloroplast)

5. ATP:nicotinamide-nucleotide adenylyltransferase (R03005), EC 2.7.7.1, 2.7.7.18
   Adenosine 5-triphosphate + H+, proton + Nicotinic acid ribonucleotide + 0.448643 prot_standard -> Diphosphate, Pyrophosphate + Deamino-NAD+  (chloroplast)
   Note: Evidence and GPR from Uniprot or BRENDA

6. deamido-NAD+:ammonia ligase (AMP-forming) (R00189), EC 6.3.1.5, 6.3.5.1
   Adenosine 5-triphosphate + Deamino-NAD+ + Ammonia + 0.448643 prot_standard -> Adenosine 5-monophosphate + Diphosphate, Pyrophosphate + H+, proton + NAD+  (chloroplast)
   Note: Evidence and GPR from Uniprot or BRENDA

Genes: ATCol_0_5G48020, ATCol_0_5G22020